Purine catabolism in Shigella flexneri 5 str 8401
Subsystem of AGORA2 Shigella flexneri 5 str 8401, a genome-scale metabolic model of Shigella flexneri 5 str 8401, version 2.01. It holds 10 reactions and 11 genes.

1. 5aizc decarboxylase (5AIZCDC), EC 4.1.1.21
   5-amino-1-(5-phospho-D-ribosyl)imidazole-4-carboxylate + H+ => 5-amino-1-(5-phospho-D-ribosyl)imidazole + CO2  (cytosol)
   Genes: (SFV_RS02660 and SFV_RS02665) or SFV_RS02660 or SFV_RS02665
   MetaNetX MNXR81638

2. Adenosine Deaminase (ADA), EC 3.5.4.4
   Adenosine + H2O + H+ => Inosine + Ammonium  (cytosol)
   Genes: SFV_RS09170
   Rhea 24411; KEGG R01560; MetaNetX MNXR95432

3. Purine-Nucleoside Phosphorylase (Inosine) (PUNP5), EC 2.4.2.1, 2.4.2.15
   Inosine + phosphate <=> Hypoxanthine + alpha-D-Ribose 1-phosphate  (cytosol)
   Genes: SFV_RS24300
   Rhea 27649; KEGG R01863; MetaNetX MNXR103347

4. Purine-Nucleoside Phosphorylase (Deoxyinosine) (PUNP6), EC 2.4.2.1, 2.4.2.4
   Deoxyinosine + phosphate <=> 2-Deoxy-D-ribose 1-phosphate + Hypoxanthine  (cytosol)
   Genes: SFV_RS24300
   Rhea 27753; KEGG R02748; MetaNetX MNXR103348

5. Purine-Nucleoside Phosphorylase (Deoxyadenosine) (PUNP2), EC 2.4.2.1
   2-deoxyadenosine + phosphate <=> 2-Deoxy-D-ribose 1-phosphate + Adenine  (cytosol)
   Genes: SFV_RS24300
   Rhea 27745; KEGG R02557; MetaNetX MNXR103344

6. Purine-Nucleoside Phosphorylase (Deoxyguanosine) (PUNP4), EC 2.4.2.1, 2.4.2.4
   Deoxyguanosine + phosphate <=> 2-Deoxy-D-ribose 1-phosphate + Guanine  (cytosol)
   Genes: SFV_RS24300
   Rhea 27741; KEGG R01969; MetaNetX MNXR103346

7. Purine-Nucleoside Phosphorylase (Guanosine) (PUNP3), EC 2.4.2.1, 2.4.2.15
   Guanosine + phosphate <=> Guanine + alpha-D-Ribose 1-phosphate  (cytosol)
   Genes: SFV_RS24300
   Rhea 13236; KEGG R02147; MetaNetX MNXR103345

8. adenosine hydrolase (ADNUC), EC 3.2.2.8
   Adenosine + H2O => Adenine + D-ribose  (cytosol)
   Genes: SFV_RS12530 or SFV_RS00145
   MetaNetX MNXR68287

9. Xanthine phosphoribosyltransferase, reversible (XPPTr), EC 2.4.2.22, 2.4.2.8
   Diphosphate + Xanthosine 5-phosphate <=> 5-Phospho-alpha-D-ribose 1-diphosphate + Xanthine  (cytosol)
   Genes: SFV_RS00645 or SFV_RS01630
   MetaNetX MNXR70076

10. Xanthine:NAD+ Oxidoreductase (r0502), EC 1.17.1.4
   H2O + NAD+ + Xanthine => H+ + NADH + Urate  (cytosol)
   Genes: SFV_RS16270 and SFV_RS16265 and SFV_RS16260
   MetaNetX MNXR5348